One subsystem of Cucumis_sativus_SEED_model (dengxiao01/model_contorl), a genome-scale metabolic model of Cucumis sativus: 4 reactions and 2 genes.
The model file names no subsystems; reactions are grouped by the subsystem or pathway that their identifiers have in BiGG, VMH, KEGG or MetaCyc, so a group may be only a fragment of its pathway.

1. Malonyl-CoA:4-Coumaroyl-CoA malonyltransferase(cyclizing), EC 2.3.1.74
   3 H+ + 3 Malonyl-CoA + 4-Coumaroyl-CoA => 4 CoA + 3 CO2 + Isosalipurpol  (cytosol_0)
   Genes: Cucsa.155940.1

2. Malonyl-CoA:4-Coumaroyl-CoA malonyltransferase(cyclizing), EC 2.3.1.74
   3 H+ + 3 Malonyl-CoA + 4-Coumaroyl-CoA => 4 CoA + 3 CO2 + Isosalipurpol  (nucleus_0)
   Genes: Cucsa.155940.1

3. Malonyl-CoA:4-Coumaroyl-CoA malonyltransferase(cyclizing), EC 2.3.1.74
   3 H+ + 3 Malonyl-CoA + 4-Coumaroyl-CoA => 4 CoA + 3 CO2 + Isosalipurpol  (endoplasmic_Reticulum_0)
   Genes: Cucsa.155940.1

4. flavonoid,NADPH:oxygen oxidoreductase (3'-hydroxylating), EC 1.14.13.21, 1.14.13.88
   NADPH + O2 + H+ + Naringenin => H2O + NADP + Eriodictyol  (endoplasmic_Reticulum_0)
   Genes: Cucsa.198180.1

Genes: Cucsa.155940.1, Cucsa.198180.1

Subsystem: Flavonoid biosynthesis